Path2Models BMID000000142327: Chloroalkane and chloroalkene degradation
Organism: Staphylococcus aureus M1
5 reactions and 5 genes.
The model assigns no subsystems; reactions are grouped by the KEGG pathway of their KEGG reaction, so a group may be only a fragment of its pathway. Arrows are two-way because the pipeline did not curate directions.

1. trans-3-Chloro-2-propene-1-ol:NAD+ oxidoreductase (MNXR15972_i), EC 1.1.1.1
   H(+) + NADH(2-) + trans-3-Chloroallyl aldehyde <=> 3-chloroprop-2-en-1-ol + NAD(+)  (intracellular)
   Genes: BN843_1530 or BN843_6090

2. cis-3-chloro-2-propene-1-ol:NAD+ oxidoreductase (MNXR15973_i), EC 1.1.1.1
   H(+) + NADH(2-) + cis-3-Chloroallyl aldehyde <=> cis-3-chloroprop-2-en-1-ol + NAD(+)  (intracellular)
   Genes: BN843_1530 or BN843_6090

3. Chloroacetaldehyde:NAD+ oxidoreductase (MNXR16009_i), EC 1.2.1.-, 1.2.1.3
   2 H(+) + NADH(2-) + chloroacetate <=> chloroacetaldehyde + H2O + NAD(+)  (intracellular)
   Genes: BN843_1730 or BN843_19610 or BN843_21590

4. R05237 (MNXR15975_i), EC 1.2.1.3
   H2O + trans-3-Chloroallyl aldehyde <=> 2 H(+) + 3-chloroacrylate  (intracellular)
   Genes: BN843_1730 or BN843_19610 or BN843_21590

5. R05238 (MNXR59811_i), EC 1.2.1.3
   H2O + cis-3-Chloroallyl aldehyde <=> 2 H(+) + cis-3-Chloroacrylic acid  (intracellular)
   Genes: BN843_1730 or BN843_19610 or BN843_21590